Nitrogen metabolism in Kocuria rhizophila DC2201
Subsystem of KBase model GCF_000010285.1, a genome-scale metabolic model of Kocuria rhizophila DC2201. It holds 3 reactions and 2 genes.
The model file names no subsystems; reactions are grouped by the subsystem or pathway that their identifiers have in BiGG, VMH, KEGG or MetaCyc, so a group may be only a fragment of its pathway.

1. carbonate hydro-lyase (carbon-dioxide-forming), EC 4.2.1.1
   H+ + H2CO3 <=> H2O + CO2  (cytosol)
   Genes: KRH_RS08645

2. nitric oxide, NAD(P)H2:oxygen oxidoreductase, EC 1.14.12.17
   NADH + 2 O2 + 2 NO <=> NAD + H+ + 2 Nitrate  (cytosol)
   Genes: KRH_RS01590

3. nitric oxide, NADPH2:oxygen oxidoreductase, EC 1.14.12.17
   NADPH + 2 O2 + 2 NO <=> NADP + H+ + 2 Nitrate  (cytosol)
   Genes: KRH_RS01590

Genes: KRH_RS08645, KRH_RS01590